One subsystem of KBase model GCF_000830885.1, a genome-scale metabolic model of Dehalococcoides mccartyi CG5: 4 reactions and 2 genes.
The model file names no subsystems; reactions are grouped by the subsystem or pathway that their identifiers have in BiGG, VMH, KEGG or MetaCyc, so a group may be only a fragment of its pathway.

1. 5,10-methylenetetrahydrofolate:NADP+ oxidoreductase, EC 1.5.1.5
   NADP + 5-10-Methylenetetrahydrofolate ⇌ NADPH + 5-10-Methenyltetrahydrofolate  (cytosol)
   Genes: X794_RS02655

2. 5,10-Methenyltetrahydrofolate 5-hydrolase(decyclizing), EC 3.5.4.9
   H2O + 5-10-Methenyltetrahydrofolate ⇌ H+ + 10-Formyltetrahydrofolate  (cytosol)
   Genes: X794_RS02670 or X794_RS02655

3. Formate:tetrahydrofolate ligase (ADP-forming), EC 6.3.4.3
   ATP + Formate + Tetrahydrofolate ⇌ ADP + Phosphate + 10-Formyltetrahydrofolate  (cytosol)
   Genes: X794_RS02670

4. 5,6,7,8-Tetrahydrofolate:NADP+ oxidoreductase, EC 1.5.1.3
   NADPH + H+ + Dihydrofolate → NADP + Tetrahydrofolate  (cytosol)

Genes: X794_RS02655, X794_RS02670

Subsystem: One carbon pool by folate